AGORA 1.03 Kluyvera ascorbata ATCC 33433: ROS detoxification
Organism: Kluyvera ascorbata ATCC 33433
3 reactions and 5 genes.

reaction | equation | compartment | EC | gene rule | PMID
Superoxide Dismutase | 2 proton + 2 superoxide => Hydrogen peroxide + O2 | cytosol | 1.15.1.1 | g.241367.CDS.925 or g.241367.CDS.3060 | -
hydrogen peroxide reductase (thioredoxin) | Hydrogen peroxide + Reduced thioredoxin => 2 Water + Oxidized thioredoxin | cytosol | 1.11.1.15, 1.11.1.16 | g.241367.CDS.3088 or g.241367.CDS.4419 | -
Hydrogen-Peroxide:Hydrogen-Peroxide Oxidoreductase Ec:1.11.1.6 | 2 Hydrogen peroxide => 2 Water + O2 | cytosol | - | g.241367.CDS.513 or g.241367.CDS.513 | -

Genes: g.241367.CDS.925, g.241367.CDS.3060, g.241367.CDS.3088, g.241367.CDS.4419, g.241367.CDS.513